A KEGG organism pathway
Organism: Dyella sp. M7H15-1 (Prokaryotes > Bacteria > other Gammaproteobacteria > Dyella)
Projected from a reference pathway through KEGG orthologs, so not all of it need apply to this organism.

Genes
- EO087_03465: hypothetical protein [K08641; EC 3.4.13.22]
- EO087_08890: D-alanine--D-alanine ligase [K01921; EC 6.3.2.4]
- alr (EO087_08345): alanine racemase [K01775; EC 5.1.1.1]
- EO087_08915: UDP-N-acetylmuramoyl-tripeptide--D-alanyl-D-alanine ligase [K01929; EC 6.3.2.10]
- EO087_08910: phospho-N-acetylmuramoyl-pentapeptide-transferase [K01000; EC 2.7.8.13]
- murG (EO087_08900): undecaprenyldiphospho-muramoylpentapeptide beta-N-acetylglucosaminyltransferase [K02563; EC 2.4.1.227]

Name of this pathway: Vancomycin resistance - Dyella sp. M7H15-1
KEGG pathway dye01502
Class: Human Diseases > Drug resistance: antimicrobial
